A KEGG organism pathway
Organism: Wolbachia endosymbiont of Wiebesia pumilae (Prokaryotes > Bacteria > Alphaproteobacteria > Wolbachia)
Derived from the reference map by orthology, which does not show that the pathway is active here.
Only part of this genome's gene assignments is listed here.

[Reactions]
- Ammonia => L-Glutamine. ATP + L-Glutamate + Ammonia <=> ADP + Orthophosphate + L-Glutamine (R00253, EC 6.3.1.2). Catalysed by glutamine synthetase: HUB92_03665.
- L-Glutamate <=> Ammonia. L-Glutamate + NAD+ + H2O <=> 2-Oxoglutarate + Ammonia + NADH + H+ (R00243, EC 1.4.1.2). Catalysed by glutamate dehydrogenase: HUB92_06315.

This pathway is Nitrogen metabolism - Wolbachia endosymbiont of Wiebesia pumilae.
KEGG pathway wew00910
Class: Metabolism > Energy metabolism
